Vitamin B2 metabolism in Enterococcus faecalis TX1342
Subsystem of AGORA2 Enterococcus faecalis TX1342, a genome-scale metabolic model of Enterococcus faecalis TX1342, version 2.01. It holds 5 reactions and 5 genes.

1. Ferroxidase (FERO), EC 1.16.3.1
   4 Fe2+ + 4 H+ + O2 -> 4 Fe3+ + 2 H2O  (cytosol)
   Genes: HMPREF9518_RS07910

2. GTP diphosphokinase (GTPDPK), EC 2.7.6.5
   ATP + GTP -> AMP + Guanosine 3-diphosphate 5-triphosphate + H+  (cytosol)
   Genes: HMPREF9518_RS16725 or HMPREF9518_RS11875

3. 5-Nucleotidase (dTMP) (NTD5_a), EC 3.1.3.35, 3.1.3.5, 3.1.3.89
   H2O + NMN -> phosphate + N-Ribosylnicotinamide  (cytosol)
   Genes: HMPREF9518_RS07470

4. Riboflavin Kinase (RBFK), EC 2.7.1.26
   ATP + Riboflavin -> ADP + FMN + H+  (cytosol)
   Genes: HMPREF9518_RS13835 and HMPREF9518_RS13835

5. FMN Adenylyltransferase (FMNAT), EC 2.7.7.2
   ATP + FMN + H+ -> FAD + Diphosphate  (cytosol)
   Genes: HMPREF9518_RS13835 and HMPREF9518_RS13835